al2.chip9-batch8.240401_constrained (YahyaFarooqi/AntiGEM): Transport
Organism: Bacillus subtilis subsp. subtilis str. 168
12 reactions and 26 genes.
The model file names no subsystems; reactions are grouped by the subsystem or pathway that their identifiers have in BiGG, VMH, KEGG or MetaCyc, so a group may be only a fragment of its pathway.

- 3 AMP [extracellular space] + H+ [extracellular space] → 3 AMP [cytosol] + H+ [cytosol]. 3  AMP transport inout via proton symport, no gene assigned. MetaNetX MNXR94856. Closed in the default model.
- H+ [extracellular space] + L-Phenylalanine [extracellular space] → H+ [cytosol] + L-Phenylalanine [cytosol]. L phenylalanine reversible transport via proton symport, no gene assigned. Rhea 28926, 28923; MetaNetX MNXR102635. Closed in the default model.
- Calcium [extracellular space] + H+ [cytosol] → Calcium [cytosol] + H+ [extracellular space]. Calcium transport inout via proton antiporter, encoded by chaA. MetaNetX MNXR96437.
- Iron (Fe3+) [extracellular space] → Iron (Fe3+) [cytosol]. Ferric iron uptake, plasma membrane, encoded by efeU and efeM and efeB. Rhea 34973, 34972; MetaNetX MNXR99522.
- L-Glutamate [extracellular space] + Sodium [extracellular space] → L-Glutamate [cytosol] + Sodium [cytosol]. Na+/glutamate symport, encoded by tcyP or gltT. Rhea 29034, 29033; MetaNetX MNXR100285. Closed in the default model.
- L-Glutamate [extracellular space] + H+ [extracellular space] → L-Glutamate [cytosol] + H+ [cytosol]. L glutamate transport via proton symport  reversible, encoded by gltT or gltP. MetaNetX MNXR100300.
- Potassium [extracellular space] → Potassium [cytosol]. Potassium transport via uniport (facilitated diffusion), encoded by kbfO. Rhea 29463, 29464; MetaNetX MNXR100950.
- ATP [cytosol] + H2O [cytosol] + L-Methionine [extracellular space] → ADP [cytosol] + H+ [cytosol] + L-Methionine [cytosol] + Phosphate [cytosol]. L-methionine transport via ABC system, encoded by (metQ and metP and metN) or (tcyJ and tcyK and tcyL and tcyM and tcyN). Rhea 29780, 29779; MetaNetX MNXR101489. Closed in the default model.
- Magnesium [extracellular space] → Magnesium [cytosol]. Magnesium transport in/out via permease (no H+), encoded by mgtE or yfjQ or yqxL. Rhea 29827, 29828; MetaNetX MNXR101507.
- H+ [extracellular space] + Sulfate [extracellular space] → H+ [cytosol] + Sulfate [cytosol]. Sulfate transport in via proton symport, encoded by ybaR or cysP or yvdB. Rhea 28575, 28574; MetaNetX MNXR104466.
- H+ [extracellular space] + L-Tryptophan [extracellular space] → H+ [cytosol] + L-Tryptophan [cytosol]. L tryptophan reversible transport via proton symport, encoded by trpP. Rhea 28882, 28881; MetaNetX MNXR104950.
- D-Glucose [extracellular space] + Phosphoenolpyruvate [cytosol] → D-Glucose 6-phosphate [cytosol] + Pyruvate [cytosol]. D-glucose transport via PEP:Pyr PTS, encoded by ptsG and ptsH and ptsI. MetaNetX MNXR100237.

Genes: chaA, efeU, efeM, efeB, tcyP, gltT, gltP, kbfO, metQ, metP, metN, tcyJ, tcyK, tcyL, tcyM, tcyN, mgtE, yfjQ, yqxL, ybaR, cysP, yvdB, trpP, ptsG, ptsH, ptsI